A KEGG organism pathway
Organism: Bifidobacterium animalis subsp. lactis B420 (Prokaryotes > Bacteria > Actinomycetota > Bifidobacterium)
Derived from the reference map by orthology, which does not show that the pathway is active here.

## Reaction sequence 1
1. L-Glutamine => Carbamoyl phosphate. 2 ATP + L-Glutamine + HCO3- + H2O <=> 2 ADP + Orthophosphate + L-Glutamate + Carbamoyl phosphate (R00575, EC 6.3.5.5). Catalysed by carbamoyl-phosphate synthase large subunit: W7Y_0630; carbamoyl-phosphate synthase small subunit: W7Y_0629.
2. Carbamoyl phosphate => N-Carbamoyl-L-aspartate. Carbamoyl phosphate + L-Aspartate <=> Orthophosphate + N-Carbamoyl-L-aspartate (R01397, EC 2.1.3.2). Catalysed by aspartate carbamoyltransferase catalytic subunit: W7Y_0882; aspartate carbamoyltransferase regulatory subunit: pyrL (W7Y_0881).
3. N-Carbamoyl-L-aspartate <=> (S)-Dihydroorotate. (S)-Dihydroorotate + H2O <=> N-Carbamoyl-L-aspartate (R01993, EC 3.5.2.3). Catalysed by dihydroorotase: W7Y_0880.
4. (S)-Dihydroorotate <=> Orotate. (S)-Dihydroorotate + Quinone <=> Orotate + Hydroquinone (R01868, EC 1.3.5.2). Catalysed by dihydroorotate dehydrogenase: W7Y_1359. Alternatively: (S)-Dihydroorotate + NAD+ <=> Orotate + H+ + NADH (R01869, EC 1.3.1.14). Catalysed by dihydroorotate dehydrogenase electron transfer subunit: W7Y_0878; dihydroorotate dehydrogenase (NAD+) catalytic subunit: W7Y_0877.
5. Orotate + 5-Phospho-alpha-D-ribose 1-diphosphate <=> Orotidine 5'-phosphate. Orotidine 5'-phosphate + Diphosphate <=> Orotate + 5-Phospho-alpha-D-ribose 1-diphosphate (R01870, EC 2.4.2.10). Catalysed by orotate phosphoribosyltransferase: W7Y_0876, W7Y_1474.
6. Orotidine 5'-phosphate => UMP. Orotidine 5'-phosphate <=> UMP + CO2 (R00965, EC 4.1.1.23). Catalysed by orotidine-5'-phosphate decarboxylase: W7Y_0631, W7Y_0879.

## Reaction sequence 2 (genes listed for only part of it)
1. UDP => dUDP. dUDP + Thioredoxin disulfide + H2O <=> Thioredoxin + UDP (R02018, EC 1.17.4.1). Catalysed by ribonucleoside-diphosphate reductase alpha chain: W7Y_0328; ribonucleoside-diphosphate reductase beta chain: W7Y_0327.
2. dUDP <=> dUTP. Reaction R02331. No gene is listed for this step.
3. dUTP => dUMP. dUTP + H2O <=> dUMP + Diphosphate (R02100, EC 3.6.1.23). Catalysed by dUTP diphosphatase: W7Y_1093.
4. dUMP => dTMP. dUMP + 5,10-Methylenetetrahydrofolate <=> Dihydrofolate + dTMP (R02101, EC 2.1.1.45). Catalysed by thymidylate synthase: W7Y_0460.
5. dTMP => dTDP. ATP + dTMP <=> ADP + dTDP (R02094, EC 2.7.4.9). Catalysed by dTMP kinase: W7Y_0218.
6. dTDP <=> dTTP. Reaction R02093. No gene is listed for this step.

## Reaction sequence 3 (genes listed for only part of it)
1. UMP <=> UDP. ATP + UMP <=> ADP + UDP (R00158, EC 2.7.4.22). Catalysed by uridylate kinase: W7Y_0778.
2. UDP <=> UTP. Reaction R00156. No gene is listed for this step.
3. UTP => CTP. ATP + UTP + Ammonia <=> ADP + Orthophosphate + CTP (R00571, EC 6.3.4.2). Catalysed by CTP synthase: W7Y_0923. Alternatively: ATP + UTP + L-Glutamine + H2O <=> ADP + Orthophosphate + CTP + L-Glutamate (R00573, EC 6.3.4.2). Catalysed by CTP synthase: W7Y_0923.
4. CTP <=> CDP. Reaction R00570. No gene is listed for this step.

## Further reactions
  Uracil => UMP. UMP + Diphosphate <=> Uracil + 5-Phospho-alpha-D-ribose 1-diphosphate (R00966, EC 2.4.2.9). Catalysed by uracil phosphoribosyltransferase: W7Y_0196.
  UMP => Uridine. UMP + H2O <=> Uridine + Orthophosphate (R00963, EC 3.1.3.5). Catalysed by 5'-nucleotidase: W7Y_0468.
  Uridine => Uracil. Uridine + H2O <=> Uracil + D-Ribose (R01080, EC 3.2.2.3). Catalysed by inosine/uridine nucleosidase: W7Y_1436.
  dUMP => dUDP. ATP + dUMP <=> ADP + dUDP (R02098, EC 2.7.4.9). Catalysed by dTMP kinase: W7Y_0218.
  dUMP => Deoxyuridine. dUMP + H2O <=> Deoxyuridine + Orthophosphate (R02102, EC 3.1.3.5). Catalysed by 5'-nucleotidase: W7Y_0468.
  dTMP => Thymidine. dTMP + H2O <=> Thymidine + Orthophosphate (R01569, EC 3.1.3.5). Catalysed by 5'-nucleotidase: W7Y_0468.
  dTTP => dTMP. dTTP + H2O <=> dTMP + Diphosphate (R11323, EC 3.6.1.-). Catalysed by nucleoside triphosphate pyrophosphatase: maf (W7Y_1406).
  UTP => UMP. UTP + H2O <=> UMP + Diphosphate (R00662, EC 3.6.1.-). Catalysed by nucleoside triphosphate pyrophosphatase: maf.
  UTP => dUTP. UTP + Formate <=> dUTP + CO2 + H2O (R11635, EC 1.1.98.6). Catalysed by ribonucleoside-triphosphate reductase (formate): W7Y_1320.
  CTP => CMP. CTP + H2O <=> CMP + Diphosphate (R00515, EC 3.6.1.-). Catalysed by nucleoside triphosphate pyrophosphatase: maf.
  CMP => Cytidine. CMP + H2O <=> Cytidine + Orthophosphate (R00511, EC 3.1.3.5). Catalysed by 5'-nucleotidase: W7Y_0468.
  CDP => dCDP. dCDP + Thioredoxin disulfide + H2O <=> Thioredoxin + CDP (R02024, EC 1.17.4.1). Catalysed by ribonucleoside-diphosphate reductase alpha chain: W7Y_0328; ribonucleoside-diphosphate reductase beta chain: W7Y_0327.
  dCMP => Deoxycytidine. dCMP + H2O <=> Deoxycytidine + Orthophosphate (R01664, EC 3.1.3.5). Catalysed by 5'-nucleotidase: W7Y_0468.
  dCTP => dUTP. dCTP + H2O <=> dUTP + Ammonia (R02325, EC 3.5.4.13). Catalysed by dCTP deaminase: W7Y_1599.
  CTP => dCTP. CTP + Formate <=> dCTP + CO2 + H2O (R11636, EC 1.1.98.6). Catalysed by ribonucleoside-triphosphate reductase (formate): W7Y_1320.

The pathway described above: Pyrimidine metabolism - Bifidobacterium animalis subsp. lactis B420
KEGG pathway blw00240
Class: Metabolism > Nucleotide metabolism

## Modules complete in this genome
  De novo pyrimidine biosynthesis, glutamine (+ PRPP) => UMP (M00051)
